One subsystem of Leptolyngbya_sp.O-77 (paromita98/RECONSTRUCTION-OF-GENOME-SCALE-METABOLIC-MODEL), a genome-scale metabolic model of an organism or community that the file does not name: 42 reactions and 8 genes.

1. Palmitoyl-CoA hydrolase, EC 3.1.2.2
   H2O + Palmitoyl-CoA → H+ + CoA + Palmitate  (cytosol)

2. Butyryl-[acyl-carrier protein]:malonyl-CoA C-acyltransferase(decarboxylating, oxoacyl- and enoyl-reducing), EC 1.3.1.9
   H+ + NADH + But-2-enoyl-[acyl-carrier protein] → NAD + Butyryl-ACP  (cytosol)
   Genes: NZ_AP017367_1_1185287_1186063 or NZ_AP017367_1_648663_650432

3. butyryl-[acyl-carrier protein]:malonyl-[acyl-carrier-protein] C-acyltransferase (decarboxylating), EC 2.3.1.179, 2.3.1.41
   H+ + Butyryl-ACP + Malonyl-acyl-carrierprotein- → CO2 + 3-Oxohexanoyl-[acp] + ACP  (cytosol)
   Genes: NZ_AP017367_1_3902520_3903743 or NZ_AP017367_1_648663_650432 or NZ_AP017367_1_808403_807441

4. (3R)-3-Hydroxyhexanoyl-[acyl-carrier-protein]:NADP+ oxidoreductase, EC 1.1.1.100
   NADP + D-3-Hydroxyhexanoyl-[acp] ⇌ H+ + NADPH + 3-Oxohexanoyl-[acp]  (cytosol)
   Genes: NZ_AP017367_1_3282122_3281394 or NZ_AP017367_1_648663_650432

5. acetyl-CoA:[acyl-carrier-protein] S-acetyltransferase, EC 2.3.1.180
   Acetyl-CoA + ACP ⇌ CoA + Acetyl-ACP  (cytosol)
   Genes: NZ_AP017367_1_4531520_4538059 or NZ_AP017367_1_648663_650432 or NZ_AP017367_1_808403_807441

6. Acyl-[acyl-carrier-protein]:malonyl-[acyl-carrier-protein] C-acyltransferase (decarboxylating), EC 2.3.1.179, 2.3.1.41
   H+ + Malonyl-acyl-carrierprotein- + Acetyl-ACP → CO2 + Acetoacetyl-ACP + ACP  (cytosol)
   Genes: NZ_AP017367_1_3902520_3903743 or NZ_AP017367_1_648663_650432 or NZ_AP017367_1_808403_807441

7. (3R)-3-Hydroxybutanoyl-[acyl-carrier protein]:NADP+ oxidoreductase, EC 1.1.1.100
   NADP + (R)-3-Hydroxybutanoyl-[acyl-carrier protein] ⇌ H+ + NADPH + Acetoacetyl-ACP  (cytosol)
   Genes: NZ_AP017367_1_3282122_3281394 or NZ_AP017367_1_648663_650432

8. Malonyl-CoA:[acyl-carrier-protein] S-malonyltransferase, EC 2.3.1.39
   Malonyl-CoA + ACP → CoA + Malonyl-acyl-carrierprotein-  (cytosol)
   Genes: NZ_AP017367_1_648663_650432 or NZ_AP017367_1_807364_806489

9. Octanoyl-[acyl-carrier protein]:malonyl-[acyl-carrier-protein] C-acyltransferase (decarboxylating), EC 2.3.1.179, 2.3.1.41
   H+ + Octanoyl-ACP + Malonyl-acyl-carrierprotein- → CO2 + 3-oxodecanoyl-acp + ACP  (cytosol)
   Genes: NZ_AP017367_1_3902520_3903743 or NZ_AP017367_1_648663_650432 or NZ_AP017367_1_808403_807441

10. (3R)-3-Hydroxydecanoyl-[acyl-carrier-protein]:NADP+ oxidoreductase, EC 1.1.1.100
   H+ + NADPH + 3-oxodecanoyl-acp → NADP + (R)-3-Hydroxydecanoyl-[acyl-carrier protein]  (cytosol)
   Genes: NZ_AP017367_1_3282122_3281394 or NZ_AP017367_1_648663_650432

11. (3R)-3-Hydroxybutanoyl-[acyl-carrier-protein] hydro-lyase, EC 2.3.1.86
   (R)-3-Hydroxydecanoyl-[acyl-carrier protein] ⇌ H2O + (2E)-Decenoyl-[acp]  (cytosol)
   Genes: NZ_AP017367_1_259765_259325 or NZ_AP017367_1_648663_650432

12. Decanoyl-[acyl-carrier protein]:malonyl-CoA C-acyltransferase(decarboxylating, oxoacyl- and enoyl-reducing), EC 1.3.1.9
   H+ + NADH + (2E)-Decenoyl-[acp] → NAD + Decanoyl-ACP  (cytosol)
   Genes: NZ_AP017367_1_1185287_1186063 or NZ_AP017367_1_648663_650432

13. Decanoyl-[acyl-carrier protein]:malonyl-[acyl-carrier-protein] C-acyltransferase (decarboxylating), EC 2.3.1.179, 2.3.1.41
   H+ + Decanoyl-ACP + Malonyl-acyl-carrierprotein- → CO2 + 3-oxododecanoyl-acp + ACP  (cytosol)
   Genes: NZ_AP017367_1_3902520_3903743 or NZ_AP017367_1_648663_650432 or NZ_AP017367_1_808403_807441

14. (3R)-3-Hydroxydodecanoyl-[acyl-carrier-protein]:NADP+ oxidoreductase, EC 1.1.1.100
   NADP + D-3-Hydroxydodecanoyl-[acp] ⇌ H+ + NADPH + 3-oxododecanoyl-acp  (cytosol)
   Genes: NZ_AP017367_1_3282122_3281394 or NZ_AP017367_1_648663_650432

15. Tetradecanoyl-[acyl-carrier protein]:malonyl-[acyl-carrier-protein] C-acyltransferase (decarboxylating), EC 2.3.1.179, 2.3.1.41
   H+ + Myristoyl-ACP + Malonyl-acyl-carrierprotein- → CO2 + 3-oxohexadecanoyl-acp + ACP  (cytosol)
   Genes: NZ_AP017367_1_3902520_3903743 or NZ_AP017367_1_648663_650432 or NZ_AP017367_1_808403_807441

16. (3R)-3-Hydroxypalmitoyl-[acyl-carrier-protein]:NADP+ oxidoreductase, EC 1.1.1.100
   NADP + R-3-hydroxypalmitoyl-acyl-carrierprotein- ⇌ H+ + NADPH + 3-oxohexadecanoyl-acp  (cytosol)
   Genes: NZ_AP017367_1_3282122_3281394 or NZ_AP017367_1_648663_650432

17. dodecanoyl-[acyl-carrier-protein]:malonyl-[acyl-carrier-protein] C-acyltransferase (decarboxylating), EC 2.3.1.179, 2.3.1.41
   H+ + Dodecanoyl-ACP + Malonyl-acyl-carrierprotein- → CO2 + 3-oxotetradecanoyl-acp + ACP  (cytosol)
   Genes: NZ_AP017367_1_3902520_3903743 or NZ_AP017367_1_648663_650432 or NZ_AP017367_1_808403_807441

18. (3R)-3-Hydroxytetradecanoyl-[acyl-carrier-protein]:NADP+ oxidoreductase, EC 1.1.1.100
   NADP + HMA ⇌ H+ + NADPH + 3-oxotetradecanoyl-acp  (cytosol)
   Genes: NZ_AP017367_1_3282122_3281394 or NZ_AP017367_1_648663_650432

19. hexanoyl-[acyl-carrier protein]:malonyl-[acyl-carrier-protein] C-acyltransferase (decarboxylating), EC 2.3.1.179, 2.3.1.41
   H+ + Hexanoyl-ACP + Malonyl-acyl-carrierprotein- → CO2 + 3-oxooctanoyl-acp + ACP  (cytosol)
   Genes: NZ_AP017367_1_3902520_3903743 or NZ_AP017367_1_648663_650432 or NZ_AP017367_1_808403_807441

20. (3R)-3-Hydroxyoctanoyl-[acyl-carrier-protein]:NADP+ oxidoreductase, EC 1.1.1.100
   NADP + (R)-3-Hydroxyoctanoyl-[acyl-carrier protein] ⇌ H+ + NADPH + 3-oxooctanoyl-acp  (cytosol)
   Genes: NZ_AP017367_1_3282122_3281394 or NZ_AP017367_1_648663_650432

21. Dodecanoyl-[acyl-carrier protein]:malonyl-CoA C-acyltransferase(decarboxylating, oxoacyl- and enoyl-reducing), EC 1.3.1.9
   H+ + NADH + (2E)-Dodecenoyl-[acp] → NAD + Dodecanoyl-ACP  (cytosol)
   Genes: NZ_AP017367_1_1185287_1186063 or NZ_AP017367_1_648663_650432

22. (3R)-3-Hydroxybutanoyl-[acyl-carrier-protein] hydro-lyase, EC 2.3.1.86
   D-3-Hydroxyhexanoyl-[acp] ⇌ H2O + (2E)-Hexenoyl-[acp]  (cytosol)
   Genes: NZ_AP017367_1_259765_259325 or NZ_AP017367_1_648663_650432

23. Hexanoyl-[acyl-carrier protein]:malonyl-CoA C-acyltransferase(decarboxylating, oxoacyl- and enoyl-reducing), EC 1.3.1.9
   H+ + NADH + (2E)-Hexenoyl-[acp] → NAD + Hexanoyl-ACP  (cytosol)
   Genes: NZ_AP017367_1_1185287_1186063 or NZ_AP017367_1_648663_650432

24. (3R)-3-Hydroxypalmitoyl-[acyl-carrier-protein] hydro-lyase, EC 2.3.1.86
   R-3-hydroxypalmitoyl-acyl-carrierprotein- ⇌ H2O + (2E)-Hexadecenoyl-[acp]  (cytosol)
   Genes: NZ_AP017367_1_259765_259325 or NZ_AP017367_1_648663_650432

25. Hexadecanoyl-[acyl-carrier protein]:malonyl-CoA C-acyltransferase(decarboxylating, oxoacyl- and enoyl-reducing), EC 1.3.1.9
   H+ + NADH + (2E)-Hexadecenoyl-[acp] → NAD + hexadecanoyl-acp  (cytosol)
   Genes: NZ_AP017367_1_1185287_1186063 or NZ_AP017367_1_648663_650432

26. (3R)-3-Hydroxybutanoyl-[acyl-carrier-protein] hydro-lyase, EC 2.3.1.86
   (R)-3-Hydroxyoctanoyl-[acyl-carrier protein] → H2O + (2E)-Octenoyl-[acp]  (cytosol)
   Genes: NZ_AP017367_1_259765_259325 or NZ_AP017367_1_648663_650432

27. Octanoyl-[acyl-carrier protein]:malonyl-CoA C-acyltransferase(decarboxylating, oxoacyl- and enoyl-reducing), EC 1.3.1.9
   H+ + NADH + (2E)-Octenoyl-[acp] → NAD + Octanoyl-ACP  (cytosol)
   Genes: NZ_AP017367_1_1185287_1186063 or NZ_AP017367_1_648663_650432

28. (3R)-3-Hydroxypalmitoyl-[acyl-carrier-protein] hydro-lyase, EC 2.3.1.86
   HMA ⇌ H2O + (2E)-Tetradecenoyl-[acp]  (cytosol)
   Genes: NZ_AP017367_1_259765_259325 or NZ_AP017367_1_648663_650432

29. Tetradecanoyl-[acyl-carrier protein]:malonyl-CoA C-acyltransferase(decarboxylating, oxoacyl- and enoyl-reducing), EC 1.3.1.9
   H+ + NADH + (2E)-Tetradecenoyl-[acp] → NAD + Myristoyl-ACP  (cytosol)
   Genes: NZ_AP017367_1_1185287_1186063 or NZ_AP017367_1_648663_650432

30. decanoyl-CoA hydrolase, EC 3.1.2.2
   H2O + Decanoyl-CoA → H+ + CoA + Decanoate  (cytosol)

31. lauroyl-CoA hydrolase, EC 3.1.2.2
   H2O + Lauroyl-CoA → H+ + CoA + ddca  (cytosol)

32. myristoyl-CoA hydrolase, EC 3.1.2.2
   H2O + Myristoyl-CoA → H+ + CoA + Myristic acid  (cytosol)

33. Stearoyl-CoA hydrolase, EC 3.1.2.2
   H2O + strcoa → H+ + CoA + ocdca  (cytosol)

34. Icosanoyl-CoA hydrolase, EC 3.1.2.2
   H2O + Icosanoyl-CoA → 2 H+ + CoA + Arachidic acid  (cytosol)

35. Oleoyl-CoA hydrolase, EC 3.1.2.2
   H2O + Oleoyl-CoA → H+ + CoA + Oleate  (cytosol)

36. Linoleoyl-CoA hydrolase, EC 3.1.2.2
   H2O + Linoleoyl-CoA → 2 H+ + CoA + Linoleate  (cytosol)

37. rxn11713, EC 3.1.2.2
   H2O + alpha-Linolenoyl-CoA → 2 H+ + CoA + Linolenate  (cytosol)

38. rxn11714, EC 3.1.2.2
   H2O + (5Z,8Z,11Z,14Z,17Z)-Icosapentaenoyl-CoA → 2 H+ + CoA + Eicosapentaenoic acid  (cytosol)

39. rxn11715, EC 3.1.2.2
   H2O + (4Z,7Z,10Z,13Z,16Z,19Z)-Docosahexaenoyl-CoA → 2 H+ + CoA + Docosahexaenoic acid  (cytosol)

40. rxn11716, EC 3.1.2.2
   H2O + gamma-Linolenoyl-CoA → 2 H+ + CoA + Gamolenic acid  (cytosol)

41. rxn11717, EC 3.1.2.2
   H2O + 8,11,14-Icosatrienoyl-CoA → 2 H+ + CoA + 8,11,14-Icosatrienoate  (cytosol)

42. rxn11718, EC 3.1.2.2
   H2O + Arachidonyl-CoA → 2 H+ + CoA + Arachidonate  (cytosol)

Genes: NZ_AP017367_1_1185287_1186063, NZ_AP017367_1_648663_650432, NZ_AP017367_1_259765_259325, NZ_AP017367_1_3282122_3281394, NZ_AP017367_1_3902520_3903743, NZ_AP017367_1_808403_807441, NZ_AP017367_1_4531520_4538059, NZ_AP017367_1_807364_806489

Subsystem: stearate biosynthesis III (fungi)